Ascorbate and aldarate metabolism in Nocardiopsis alba (strain ATCC BAA-2165 / BE74)
Subsystem of Path2Models BMID000000142465, a genome-scale metabolic model of Nocardiopsis alba (strain ATCC BAA-2165 / BE74). It holds 1 reaction and 1 gene.
The model assigns no subsystems; reactions are grouped by the KEGG pathway of their KEGG reaction, so a group may be only a fragment of its pathway. Arrows are two-way because the pipeline did not curate directions.

- H2O + UDP-D-glucose(2-) + 2 NAD(+) <=> 3 H(+) + 2 NADH(2-) + UDP-alpha-D-glucuronate(3-) in the intracellular. UDP-glucose:NAD+ 6-oxidoreductase (EC 1.1.1.22), encoded by B005_1048.